One subsystem of lane122s000541_shovill (franciscozorrilla/soil_auxo), a genome-scale metabolic model of an organism or community that the file does not name: 19 reactions and 17 genes.
The model file names no subsystems; reactions are grouped by the subsystem or pathway that their identifiers have in BiGG, VMH, KEGG or MetaCyc, so a group may be only a fragment of its pathway.

1. Acetolactate synthase, EC 2.2.1.6
   H+ + 2 Pyruvate → (S)-2-Acetolactate + CO2  (cytosol)
   Genes: contig00008_57 or (contig00003_366 and contig00003_367)

2. Ketol-acid reductoisomerase (2,3-dihydroxy-3-methylbutanoate), EC 1.1.1.383, 1.1.1.86
   (R)-2,3-Dihydroxy-3-methylbutanoate + NADP+ ⇌ (S)-2-Acetolactate + H+ + NADPH  (cytosol)
   Genes: contig00003_365

3. Acyl CoA dehydrogenase  isobutyryl CoA, EC 1.3.99.2
   2 Isobutyryl-CoA + O2 → 2 2-Methylprop-2-enoyl-CoA + 2 H2O  (cytosol)
   Genes: contig00002_662 or contig00002_94 or contig00010_100

4. Dihydroxy-acid dehydratase (2,3-dihydroxy-3-methylbutanoate), EC 4.2.1.9
   (R)-2,3-Dihydroxy-3-methylbutanoate → 3-Methyl-2-oxobutanoate + H2O  (cytosol)
   Genes: contig00004_33

5. 2-isopropylmalate synthase, EC 2.3.3.13
   3-Methyl-2-oxobutanoate + Acetyl-CoA + H2O → 3-Carboxy-3-hydroxy-4-methylpentanoate + CoA + H+  (cytosol)
   Genes: contig00003_364

6. 2-isopropylmalate hydratase, EC 4.2.1.33
   2-Isopropylmaleate + H2O ⇌ 3-Carboxy-3-hydroxy-4-methylpentanoate  (cytosol)
   Genes: contig00003_361 and contig00003_362

7. Valine dehydrogenase, EC 1.4.1.23, 1.4.1.9
   H2O + NAD+ + L-Valine ⇌ 3-Methyl-2-oxobutanoate + H+ + NADH + Ammonium  (cytosol)
   Genes: contig00001_461

8. Valine transaminase, EC 2.6.1.42, 2.6.1.6
   2-Oxoglutarate + L-Valine ⇌ 3-Methyl-2-oxobutanoate + L-Glutamate  (cytosol)
   Genes: contig00003_368

9. Isoleucine transaminase, EC 2.6.1.42
   2-Oxoglutarate + L-Isoleucine ⇌ (S)-3-Methyl-2-oxopentanoate + L-Glutamate  (cytosol)
   Genes: contig00003_368

10. Leucine transaminase, EC 2.6.1.42, 2.6.1.6, 2.6.1.67
   2-Oxoglutarate + L-Leucine ⇌ 4-Methyl-2-oxopentanoate + L-Glutamate  (cytosol)
   Genes: contig00003_368

11. L leucine dehydrogenase, EC 1.4.1.9
   H2O + L-Leucine + NAD+ ⇌ 4-Methyl-2-oxopentanoate + H+ + NADH + Ammonium  (cytosol)
   Genes: contig00001_461

12. 3-isopropylmalate dehydrogenase, EC 1.1.1.85
   3-Carboxy-2-hydroxy-4-methylpentanoate + NAD+ → 3-Carboxy-4-methyl-2-oxopentanoate + H+ + NADH  (cytosol)
   Genes: contig00003_363

13. 2-Oxo-4-methyl-3-carboxypentanoate decarboxylation, EC 1.1.1.85
   3-Carboxy-4-methyl-2-oxopentanoate + H+ → 4-Methyl-2-oxopentanoate + CO2  (cytosol)
   Genes: none (spontaneous)

14. 3-isopropylmalate dehydratase, EC 4.2.1.33
   3-Carboxy-2-hydroxy-4-methylpentanoate ⇌ 2-Isopropylmaleate + H2O  (cytosol)
   Genes: contig00003_361 and contig00003_362

15. Methylmalonate semialdehyde dehydrogenase, EC 1.2.1.27
   2-Methyl-3-oxopropanoate + CoA + NAD+ → CO2 + NADH + Propanoyl-CoA  (cytosol)
   Genes: contig00006_92

16. L-threonine deaminase, EC 4.3.1.19
   L-Threonine → 2-Oxobutanoate + Ammonium  (cytosol)
   Genes: contig00004_34 or contig00020_40

17. 2-aceto-2-hydroxybutanoate synthase, EC 2.2.1.6
   2-Oxobutanoate + H+ + Pyruvate → (S)-2-Aceto-2-hydroxybutanoate + CO2  (cytosol)
   Genes: contig00008_57 or (contig00003_366 and contig00003_367)

18. Ketol-acid reductoisomerase (2-Acetolactate), EC 1.1.1.86
   (S)-2-Aceto-2-hydroxybutanoate + H+ + NADPH ⇌ (R)-2,3-Dihydroxy-3-methylpentanoate + NADP+  (cytosol)
   Genes: contig00003_365

19. Dihydroxy-acid dehydratase (2,3-dihydroxy-3-methylpentanoate), EC 4.2.1.9
   (R)-2,3-Dihydroxy-3-methylpentanoate → (S)-3-Methyl-2-oxopentanoate + H2O  (cytosol)
   Genes: contig00004_33

Genes: contig00008_57, contig00003_366, contig00003_367, contig00002_662, contig00002_94, contig00010_100, contig00004_33, contig00003_368, contig00003_363, contig00003_361, contig00003_362, contig00003_364, contig00003_365, contig00001_461, contig00006_92, contig00004_34, contig00020_40

Subsystem: Valine, leucine, and isoleucine metabolism